Novobiocin biosynthesis in Mycobacterium kubicae
Subsystem of 120959.22 (emmamglass/ProbioticsAndWomensHealth), a genome-scale metabolic model of Mycobacterium kubicae. It holds 4 reactions and 2 genes.
The model file names no subsystems; reactions are grouped by the subsystem or pathway that their identifiers have in BiGG, VMH, KEGG or MetaCyc, so a group may be only a fragment of its pathway.

reaction | equation | compartment | EC | gene rule | PMID
rxn04584_c: rxn04584 | Coumermic acid + 2 dTDP-5-dimethyl-L-lyxose + 2 S-Adenosyl-L-methionine <-> Coumermycin D + 2 S-Adenosyl-homocysteine + 2 H+ + 2 dTDP | cytosol | - | ag:AAF67509 | -
rxn04590_c: rxn04590 | Novclobiocin 105 + S-Adenosyl-L-methionine <-> Novclobiocin 104 + S-Adenosyl-homocysteine + H+ | cytosol | - | ag:AAF67509 | -
rxn04587_c: rxn04587 | Desmethyldescarbamoylnovobiocin + S-Adenosyl-L-methionine <-> Descarbamoylnovobiocin + S-Adenosyl-homocysteine + H+ | cytosol | 2.1.1.285 | ag:AAF67509 | -
rxn04588_c: rxn04588 | Carbamoylphosphate + Descarbamoylnovobiocin <-> Novobiocin + Phosphate | cytosol | 2.1.3.12 | ag:AAF67507 | -

Genes: ag:AAF67509, ag:AAF67507